One subsystem of 2015_06_08_both_models (marichards/methanococcus), a genome-scale metabolic model of an organism or community that the file does not name: 14 reactions and 15 genes.
The model file names no subsystems; reactions are grouped by the subsystem or pathway that their identifiers have in BiGG, VMH, KEGG or MetaCyc, so a group may be only a fragment of its pathway.

1. 2-Phospho-D-glycerate hydro-lyase, EC 4.2.1.11
   2-Phospho-D-glycerate ⇌ H2O + Phosphoenolpyruvate  (cytosol)
   Genes: mmp0396

2. ATP:pyruvate O2-phosphotransferase, EC 2.7.1.40
   ATP + Pyruvate ⇌ ADP + Phosphoenolpyruvate  (cytosol)
   Genes: mmp1605

3. pyruvate:thiamin diphosphate acetaldehydetransferase, EC 1.2.4.1, 2.2.1.6, 4.1.1.1
   H + Pyruvate + TPP → CO2 + 2-Hydroxyethyl-ThPP  (cytosol)
   Genes: mmp0651 and mmp0650

4. Acetate:CoA ligase (AMP-forming), EC 6.2.1.1
   H + CoA + Acetate + ATP → Acetyl-CoA + PPi + AMP  (cytosol)
   Genes: mmp0148

5. Ethanol:NAD+ oxidoreductase, EC 1.1.1.1, 1.1.1.71
   NAD + Ethanol ⇌ H + NADH + Acetaldehyde  (cytosol)
   Genes: mmp0802

6. 2-Phospho-D-glycerate 2,3-phosphomutase, EC 5.4.2.1, 5.4.2.4
   2-Phospho-D-glycerate ⇌ 3-Phosphoglycerate  (cytosol)
   Genes: mmp0598 or mmp1439 or mmp0112

7. ATP:3-phospho-D-glycerate 1-phosphotransferase, EC 2.7.2.3
   H + ATP + 3-Phosphoglycerate ⇌ ADP + 1_3-Bisphospho-D-glycerate  (cytosol)
   Genes: mmp1532

8. D-Glyceraldehyde-3-phosphate:NADP+ oxidoreductase(phosphorylating), EC 1.2.1.12, 1.2.1.13, 1.2.1.59
   NADPH + 1_3-Bisphospho-D-glycerate → NADP + Phosphate + Glyceraldehyde3-phosphate  (cytosol)
   Genes: mmp0325

9. D-glyceraldehyde-3-phosphate:ferredoxin oxidoreductase, EC 1.2.7.6
   H2O + Glyceraldehyde3-phosphate + Oxidizedferredoxin → 3 H + 3-Phosphoglycerate + Reducedferredoxin  (cytosol)
   Genes: mmp0945

10. D-Glyceraldehyde-3-phosphate:NAD+ oxidoreductase(phosphorylating), EC 1.2.1.12, 1.2.1.13, 1.2.1.59
   NADP + Phosphate + Glyceraldehyde3-phosphate ⇌ NADPH + 1_3-Bisphospho-D-glycerate  (cytosol)
   Genes: mmp0325

11. D-Glyceraldehyde-3-phosphate ketol-isomerase, EC 5.3.1.1
   Glyceraldehyde3-phosphate ⇌ Glycerone-phosphate  (cytosol)
   Genes: mmp0687

12. alpha-D-Glucose 6-phosphate ketol-isomerase, EC 5.1.3.15, 5.3.1.9
   D-glucose-6-phosphate ⇌ beta-D-Glucose_6-phosphate  (cytosol)
   Genes: mmp1295

13. beta-D-Glucose 6-phosphate ketol-isomerase, EC 5.3.1.9
   beta-D-Glucose_6-phosphate ⇌ D-fructose-6-phosphate  (cytosol)
   Genes: mmp1295

14. Acetate:CoA ligase (ADP-forming), EC 6.2.1.13
   CoA + Acetate + ATP → Acetyl-CoA + Phosphate + ADP  (cytosol)
   Genes: mmp0253

Subsystem: Glycolysis / Gluconeogenesis